iMF217_v2 (mfondi/CDKL5_recombinant_production): Streptomycin biosynthesis
Organism: an organism or community that the file does not name
3 reactions and 4 genes.
The model file names no subsystems; reactions are grouped by the subsystem or pathway that their identifiers have in BiGG, VMH, KEGG or MetaCyc, so a group may be only a fragment of its pathway.

reaction | equation | compartment | EC | gene rule | PMID
dTTP:alpha-D-glucose-1-phosphate thymidylyltransferase | Glucose-1-phosphate + TTP <-> PPi + dTDPglucose | cytosol | 2.7.7.24 | PSHA_RS12945 | -
1D-myo-Inositol 3-phosphate phosphahydrolase | H2O + Inositol 3-phosphate -> Phosphate + H+ + L-Inositol | cytosol | 3.1.3.25 | PSHA_RS01600 and PSHA_RS01020 | -
ATP:D-glucose 6-phosphotransferase | ATP + D-Glucose <-> ADP + D-glucose-6-phosphate | cytosol | 2.7.1.1, 2.7.1.2 | PSHA_RS06705 | -